Tryptophan metabolism in Methylomonas koyamae
Subsystem of 06_mko_excel_model (xinlia/BuildGEM), a genome-scale metabolic model of Methylomonas koyamae. It holds 3 reactions.
The model file names no subsystems; reactions are grouped by the subsystem or pathway that their identifiers have in BiGG, VMH, KEGG or MetaCyc, so a group may be only a fragment of its pathway.

- 3-Hydroxykynurenamine + O2 -> 4,8-Dihydroxyquinoline + Hydrogen peroxide + Ammonium in the cytosol. 3-Hydroxykynurenamine:oxygen oxidoreductase(deaminating)(flavin-containing) (EC 1.4.3.4), no gene assigned.
- Serotonin + H2O + O2 -> 5-Hydroxyindoleacetaldehyde + Hydrogen peroxide + Ammonium in the cytosol. 5-Hydroxytryptamine:oxygen oxidoreductase(deaminating)(flavin-containing) (EC 1.4.3.21, 1.4.3.22, 1.4.3.4), no gene assigned.
- Tryptamine cytosol + H2O + O2 -> Indole 3 acetaldehyde + Hydrogen peroxide + Ammonium in the cytosol. Tryptamine:oxygen oxidoreductase(deaminating)(flavin-containing) (EC 1.4.3.21, 1.4.3.22, 1.4.3.4, 1.4.3.5, 1.4.3.6, 1.5.3.17), no gene assigned.